nicotine degradation II (pyrrolidine pathway) in an organism or community that the file does not name
Subsystem of Generated by homology with MetaCyc database (JunGeng/Microbiota-D3), a genome-scale metabolic model of an organism or community that the file does not name. It holds 3 reactions and 3 genes.

reaction | equation | compartment | EC | gene rule | PMID
RXN-13088: pesudooxynicotine oxidase;pseudooxynicotine oxidase | pseudooxynicotine + oxygen + H2O → 4-oxo-4-(pyridin-3-yl)butanal + hydrogen peroxide + methylamine | system | 1.4.3.24 | WP_003504504.1 or WP_024739847.1 or WP_157133989.1 | -
RXN-13089: 3-succinoylsemialdehyde-pyridine dehydrogenase | 4-oxo-4-(pyridin-3-yl)butanal + NADP+ + H2O → 4-oxo-4-(3-pyridyl)-butanoate + NADPH + 2 H+ | system | 1.2.1.83 | WP_003504504.1 or WP_024739847.1 or WP_157133989.1 | -
RXN-13076: nicotine dehydrogenase | an oxidized electron carrier + (S)-nicotine → N-methylmyosmine + A(H2) | system | - | WP_003504504.1 or WP_024739847.1 or WP_157133989.1 | 19060159